One subsystem of AGORA2 Serratia marcescens LCT SM213, a genome-scale metabolic model of Serratia marcescens LCT SM213, version 2.01: 9 reactions and 8 genes.

- Fe2+ + Protoporphyrin → 2 H+ + Protoheme in the cytosol. Ferrochelatase, Cytosol, encoded by UUS_RS0112925.
- Farnesyl diphosphate + H2O + Protoheme → Heme O + Diphosphate in the cytosol. Heme O synthase (EC 2.5.1.-), encoded by UUS_RS0113195.
- L-Glutamate 1-semialdehyde ⇌ 5-Amino-4-oxopentanoate in the cytosol. glutamate-1-semialdehyde aminotransferase (EC 5.4.3.8), encoded by UUS_RS0114515.
- 2 5-Amino-4-oxopentanoate → 2 H2O + H+ + Porphobilinogen in the cytosol. Porphobilinogen Synthase (EC 4.2.1.24), encoded by UUS_RS0116945.
- H2O + 4 Porphobilinogen → Hydroxymethylbilane + 4 Ammonium in the cytosol. Hydroxymethylbilane Synthase (EC 2.5.1.61, 4.3.1.8), encoded by UUS_RS0117300.
- Hydroxymethylbilane → H2O + Uroporphyrinogen III in the cytosol. Uroporphyrinogen-Iii Synthase (EC 4.2.1.75), encoded by UUS_RS0117305.
- 4 H+ + Uroporphyrinogen III → 4 CO2 + Coproporphyrinogen III in the cytosol. Uroporphyrinogen Decarboxylase (Uroporphyrinogen Iii) (EC 4.1.1.37), encoded by UUS_RS0116740.
- Coproporphyrinogen III + 2 H+ + O2 → 2 CO2 + 2 H2O + Protoporphyrinogen IX in the cytosol. Coproporphyrinogen Oxidase (O2 Required) (EC 1.3.3.3), encoded by UUS_RS0100640.
- UroporphyrinogenI + 4 H+ → 4 CO2 + Coproporphyrinogen I in the cytosol. uroporphyrinogen decarboxylase (uroporphyrinogen I) (EC 4.1.1.37), encoded by UUS_RS0116740.

Subsystem: Heme synthesis